Carnobacterium_maltaromaticum_S42_bc37_testmultiplegenomes (TheMEMOLab/SalmonMicrobialGenomeAtlas_SMGA): Glutathione metabolism
Organism: Carnobacterium maltaromaticum
5 reactions and 8 genes.

reaction | equation | compartment | EC | gene rule | PMID
Alanyl Aminopeptidase (Cys-Gly) | L-cysteinylglycine + Water → L-cysteine + Glycine | cytosol | 3.4.11.1, 3.4.11.2, 3.4.11.23 | (Carnobacterium_maltaromaticum_S42_bc37__testmultiplegenomes.RAST.CDS.931 or Carnobacterium_maltaromaticum_S42_bc37__testmultiplegenomes.RAST.CDS.2893) or Carnobacterium_maltaromaticum_S42_bc37__testmultiplegenomes.RAST.CDS.2503 | -
Gamma-Glutamylcysteine Synthetase | ATP + L-cysteine + L-glutamate → ADP + gamma-L-Glutamyl-L-cysteine + proton + hydrogenphosphate | cytosol | 6.3.2.2 | Carnobacterium_maltaromaticum_S42_bc37__testmultiplegenomes.RAST.CDS.1540 or Carnobacterium_maltaromaticum_S42_bc37__testmultiplegenomes.RAST.CDS.1541 | -
Glutathione Synthetase | ATP + gamma-L-Glutamyl-L-cysteine + Glycine → ADP + Reduced glutathione + proton + hydrogenphosphate | cytosol | 6.3.2.3 | Carnobacterium_maltaromaticum_S42_bc37__testmultiplegenomes.RAST.CDS.1540 or Carnobacterium_maltaromaticum_S42_bc37__testmultiplegenomes.RAST.CDS.1541 | -
Glutathione Peroxidase | 2 Reduced glutathione + Hydrogen peroxide → Oxidized glutathione + 2 Water | cytosol | - | Carnobacterium_maltaromaticum_S42_bc37__testmultiplegenomes.RAST.CDS.4037 | -
glutathione disulfide reductase | 2 Reduced glutathione + Nicotinamide adenine dinucleotide phosphate ⇌ Oxidized glutathione + proton + Nicotinamide adenine dinucleotide phosphate - reduced | cytosol | - | Carnobacterium_maltaromaticum_S42_bc37__testmultiplegenomes.RAST.CDS.3213 or Carnobacterium_maltaromaticum_S42_bc37__testmultiplegenomes.RAST.CDS.3212 | -